566.7 (emmamglass/ProbioticsAndWomensHealth): Reactions with no subsystem
Organism: Pseudescherichia vulneris
131 reactions and 182 genes.
The model names genes by KEGG entries, such as atm:ANT_22050. These are probably homologs, not this organism's own genes.

1. (FeFe)-hydrogenase (rxn35454_c), EC 1.12.7.2, 1.12.99.-
   2 Reducedferredoxin + 2 H+ ⇌ 2 Oxidizedferredoxin + H2  (cytosol)
   Genes: atm:ANT_22050 or emi:Emin_1130 or acf:AciM339_1163

2. Hydrogen-sulfide:ferredoxin oxidoreductase (rxn35488_c), EC 1.8.7.1
   7 H+ + Selenite + 6 Reducedferredoxin ⇌ 3 H2O + Selenide + 6 Oxidizedferredoxin  (cytosol)
   Genes: ppn:Palpr_1617

3. Zeta Carotene Hydrogen Donor Oxygen Oxidoreductase (rxn31452_c)
   Neurosporene + H2 → zeta-Carotene  (cytosol)
   Genes: pant:PSNIH1_p01410

4. Phenylacetyl-CoA oxygenase/reductase (rxn12776_c)
   O2 + Phenylacetyl-CoA + H2 ⇌ 1,2-Dihydroxy-1,2-dihydrophenylacetyl-CoA  (cytosol)

5. 1,2-Dihydroxy-1,2-dihydrophenylacetyl-CoA Hydratase/Isomerase/Ketothiolase complex (rxn12772_c)
   1,2-Dihydroxy-1,2-dihydrophenylacetyl-CoA + 2 H2O + CoA ⇌ Acetyl-CoA + H+ + (3S)-3-Hydroxyadipyl-CoA + H2  (cytosol)

6. acetyl-CoA:phosphinothricin N-acetyltransferase (rxn15875_c), EC 2.3.1.183
   L-2-Amino-4-(hydroxymethylphosphinyl)butanoate + Acetyl-CoA ⇌ N-Acetylphinothricin + CoA + H+  (cytosol)
   Genes: mmw:Mmwyl1_0493 or ag:CAA35093

7. Acetyl-Coa Carboxylase (Biotin-Dependent) (rxn34705_c), EC 6.4.1.2
   Acetyl-CoA + Carboxybiotin-carboxyl-carrier protein ⇌ Malonyl-CoA + Holo-[carboxylase]  (cytosol)
   Genes: izh:FEM41_22530 or kin:AB182_06775 or kgo:CEW81_20100

8. fatty acid synthase (n-C10:0) (rxn09443_c)
   octanoate + 2 NADPH + 3 H+ + Malonyl-CoA → Decanoate + H2O + 2 NADP + CoA + CO2  (cytosol)

9. Aldehyde Dehydrogenase [Nad(P)+] (rxn36480_c), EC 1.2.1.5
   H2O + NAD + (R)-(+)-Citronellal ⇌ NADH + Decanoate  (cytosol)

10. B-Ketoacyl Synthetase (Palmitate, N-C16:0) (rxn05291_c)
   14 NADPH + Acetyl-CoA + 20 H+ + 7 Malonyl-CoA → 6 H2O + 14 NADP + 8 CoA + 7 CO2 + Palmitate  (cytosol)

11. Phospholipase A1 (phosphatidate, n-C16:0) (periplasm) (rxn09126_c), EC 3.1.1.32
   1,2-dihexadecanoyl-sn-glycerol 3-phosphate + H2O ⇌ 2-hexadecanoyl-sn-glycerol 3-phosphate + H+ + Palmitate  (cytosol)

12. Lysophospholipase L2 (2-acylglycerophosphotidate, n-C16:0) (rxn08820_c), EC 3.1.1.5
   H2O + 2-hexadecanoyl-sn-glycerol 3-phosphate ⇌ 2 H+ + Glycerol-3-phosphate + Palmitate  (cytosol)

13. Lysophospholipase L2 (2-acylglycerophosphotidate, n-C14:0) (rxn08818_c), EC 3.1.1.5
   2-tetradecanoyl-sn-glycerol 3-phosphate + H2O ⇌ Myristic acid + 2 H+ + Glycerol-3-phosphate  (cytosol)

14. Lysophospholipase L1 (2-acylglycerophosphotidate, n-C18:0) (periplasm) (rxn08801_c), EC 3.1.1.5
   H2O + 1-octadecanoyl-sn-glycerol 3-phosphate ⇌ H+ + Glycerol-3-phosphate + ocdca  (cytosol)

15. Phosphatidylglycerol synthase (n-C16:0) (rxn09111_c), EC 2.7.8.5
   Glycerol-3-phosphate + CDP-1,2-dihexadecanoylglycerol ⇌ CMP + Phosphatidylglycerophosphate dihexadecanoyl  (cytosol)

16. Lipid composition (lipid_rxn)
   0.005 Phosphatidylglycerophosphate ditetradecanoyl + 0.005 Phosphatidylglycerophosphate dihexadecanoyl + 0.005 Phosphatidylglycerol dioctadecanoyl + 0.005 Diglucosyl-1,2 dipalmitoylglycerol + 0.005 Diglucosyl-1,2 dimyristoylglycerol + 0.005 Monoglucosyl-1,2 dipalmitoylglycerol + 0.005 Monoglucosyl-1,2 dimyristoylglycerol → Lipid  (cytosol)

17. Biomass Reaction (biomass_GmPos)
   0.4 Protein biosynthesis + 0.15 RNA transcription + 0.05 DNA replication + 0.05 Lipid + 0.2 Cell Wall polymer + 0.2 Cofactor Pool + 20 H2O + 20 ATP → Biomass + 20 ADP + 20 Phosphate  (cytosol)

18. Phosphatidylglycerol synthase (n-C14:0) (rxn09109_c), EC 2.7.8.5
   Glycerol-3-phosphate + CDP-1,2-ditetradecanoylglycerol ⇌ CMP + Phosphatidylglycerophosphate ditetradecanoyl  (cytosol)

19. Phospholipase A2 (phosphatidate, n-C18:0) (periplasm) (rxn09149_c), EC 3.1.1.4
   H2O + 1,2-dioctadecanoyl-sn-glycerol 3-phosphate ⇌ ocdca + 1-octadecanoyl-sn-glycerol 3-phosphate + 2 H+  (cytosol)

20. Phospholipase A1 (phosphatidate, n-C14:0) (periplasm) (rxn09124_c), EC 3.1.1.32
   H2O + 1,2-ditetradecanoyl-sn-glycerol 3-phosphate ⇌ H+ + Myristic acid + 2-tetradecanoyl-sn-glycerol 3-phosphate  (cytosol)

21. fatty acid synthase (n-C8:0), lumped reaction (rxn09420_c)
   6 NADPH + Acetyl-CoA + 8 H+ + 3 Malonyl-CoA → 2 H2O + 6 NADP + 4 CoA + 3 CO2 + octanoate  (cytosol)

22. B-Ketoacyl Synthetase (Octadecanoate) (rxn10029_c)
   16 NADPH + Acetyl-CoA + 23 H+ + 8 Malonyl-CoA → 7 H2O + 16 NADP + 9 CoA + 8 CO2 + ocdca  (cytosol)

23. b-ketoacyl synthetase (n-C14:0) (rxn05744_c)
   12 NADPH + Acetyl-CoA + 17 H+ + 6 Malonyl-CoA → 5 H2O + 12 NADP + 7 CoA + 6 CO2 + Myristic acid  (cytosol)

24. b-ketoacyl synthetase (n-C16:1) (rxn10036_c)
   13 NADPH + Acetyl-CoA + 19 H+ + 7 Malonyl-CoA ⇌ 6 H2O + 13 NADP + 8 CoA + 7 CO2 + hexadecenoate  (cytosol)

25. Fatty acid oxidation (n-C16:1) (rxn10663_c)
   hexadecenoate + 7 H2O + ATP + 7 NAD + 8 CoA + 6 FAD ⇌ 7 NADH + PPi + AMP + 8 Acetyl-CoA + 8 H+ + 6 FADH2  (cytosol)

26. Cofactor Pool (cofactor_rxn)
   0.005 Mn2+ + 0.005 Na+ + 0.005 K+ + 0.005 BIOT + 0.005 PAN + 0.005 Pyridoxol + 0.005 Folate + 0.005 Nicotinamide + 0.005 ABEE + 0.005 Riboflavin + 0.005 Thiamin + 0.005 Co2+ + 0.005 Mg + 0.005 Ca2+ + 0.005 Fe2+ + 0.005 Cl- + 0.005 Acetyl-CoA + 0.0005 CoA + 0.0005 FAD + 0.005 NAD + 0.005 NADH + 0.005 NADP + 0.005 NADPH + 0.005 ATP + 0.005 ADP + 0.5 Phosphate + 0.005 PPi + 0.005 GTP + 0.005 GDP → Cofactor Pool  (cytosol)

27. Fatty acid oxidation (octadecanoate) (rxn10106_c)
   8 NADH + PPi + AMP + 9 Acetyl-CoA + 9 H+ + 8 FADH2 → 8 H2O + ATP + 8 NAD + 9 CoA + 8 FAD + ocdca  (cytosol)

28. Fatty acid oxidation (n-C16:0) (rxn10104_c)
   7 NADH + PPi + AMP + 8 Acetyl-CoA + 8 H+ + 7 FADH2 → 7 H2O + ATP + 7 NAD + 8 CoA + 7 FAD + Palmitate  (cytosol)

29. Fatty acid oxidation (double bond on even num. carbon), peroxisomal (rxn09468_c)
   8 H2O + 8 NAD + NADPH + 8 O2 + 8 CoA + Octadecenoyl-CoA ⇌ 8 NADH + NADP + 9 Acetyl-CoA + 8 H2O2 + 8 H+  (cytosol)

30. b-ketoacyl synthetase (n-C18:1) (rxn10030_c)
   15 NADPH + Acetyl-CoA + 22 H+ + 8 Malonyl-CoA ⇌ 7 H2O + 15 NADP + 9 CoA + 8 CO2 + octadecenoate  (cytosol)

31. fatty-acid-CoA thioesterase (octadecenoate) (rxn08445_c)
   Octadecenoyl-CoA + H2O ⇌ octadecenoate + CoA + 2 H+  (cytosol)

32. Fatty acid oxidation (tetradecanoate) (rxn10105_c)
   6 NADH + PPi + AMP + 7 Acetyl-CoA + 7 H+ + 6 FADH2 → 6 H2O + ATP + 6 NAD + 7 CoA + 6 FAD + Myristic acid  (cytosol)

33. biotin carboxylase (rxn34708_c), EC 6.3.4.14
   ATP + H2CO3 + Holo-[carboxylase] ⇌ Carboxybiotin-carboxyl-carrier protein + ADP + Phosphate + H+  (cytosol)
   Genes: ctu:CTU_03320

34. RXN-11281 (rxn28181_c)
   neryl cation ⇌ alpha-terpinyl cation + H2  (cytosol)

35. RXN-11289 (rxn28184_c)
   Isopentenyldiphosphate + DMAPP + H2 ⇌ PPi + 4 H+ + neryl diphosphate  (cytosol)

36. RXN-11280 (rxn28180_c)
   neryl diphosphate + 3 H+ ⇌ neryl cation + PPi  (cytosol)

37. RXN-11287 (rxn28183_c)
   alpha-terpinyl cation ⇌ H+ + (-)-beta-Phellandrene  (cytosol)

38. Pled (rxn26310_c), EC 2.7.7.65
   2 GTP ⇌ 2 PPi + cdiGMP + 2 H+  (cytosol)
   Genes: psin:CAK95_22000 or syz:MYO_12290 or msd:MYSTI_05693 or ctm:Cabther_A2208 or pgq:FK545_05290 or ank:AnaeK_3557 or mnr:ACZ75_08455 or rpod:E0E05_07375 or mhaz:BHR79_03895 or caby:Cabys_1654 or mgm:Mmc1_2943 or dto:TOL2_C11390 or ark:D6B99_09295 or mpy:Mpsy_1340 or afw:Anae109_2257 or pgo:FSB84_16470 or gph:GEMMAAP_03145 or tjr:TherJR_1765 or sva:SVA_2083 or ati:AL072_08610 or cpaf:C6V80_04745 or bcir:C2I06_24395 or swo:Swol_0600 or nlc:EBAPG3_009105 or lef:LJPFL01_1685 or pha:PSHAa2647

39. Phosphodiesterase (Misleading) (rxn26073_c), EC 3.1.4.52
   H2O + cdiGMP ⇌ 5'-Phosphoguanylyl(3'->5')guanosine + H+  (cytosol)
   Genes: kor:AWR26_15100 or gxl:H845_206 or eun:UMNK88_pEnt24 or lbq:CKQ53_14005 or lew:DAI21_21145 or eco:b0315 or setc:CFSAN001921_24510 or sbz:A464_1722 or kre:GWK63_13785

40. 3'(2'),5'-BISPHOSPHATE-NUCLEOTIDASE-RXN (rxn32810_c), EC 3.1.3.7
   Adenosine 3-5-bisphosphate + H2O → AMP + Phosphate  (cytosol)
   Genes: kst:KSMBR1_2007 or lni:CWR52_22455 or dat:HRM2_10850 or mety:MRY16398_50440

41. 4-Carboxy-4-hydroxy-2-oxoadipate hydro-lyase (rxn03272_c), EC 4.2.1.80
   4-Carboxy-4-hydroxy-2-oxoadipate ⇌ 4-Carboxy-2-oxo-3-hexenedioate + H2O  (cytosol)
   Genes: ebw:BWG_0239

42. 6-Phospho-Beta-D-Glucosyl-(1->4)-D-Glucose 6-Phosphoglucohydrolase (rxn15078_c), EC 3.2.1.86
   cellobiose 6-phoshate + H2O ⇌ beta-D-Glucose 6-phosphate + beta-D-Glucose  (cytosol)
   Genes: kin:AB182_06745 or cpot:FOB25_16695 or kgo:CEW81_04330 or enf:AKI40_0036

43. R08125 (rxn15724_c), EC 3.5.-.-
   Fructoselysine 6-phosphate + H2O ⇌ D-Lysine + beta-D-Glucose 6-phosphate  (cytosol)
   Genes: bacq:DOE78_04960

44. ATP:adenylylsulfate 3'-phosphotransferase (rxn03372_c), EC 2.7.1.25
   ATP + Adenylylselenate ⇌ 3'-Phosphoadenylylselenate + ADP + H+  (cytosol)
   Genes: anc:GBB76_10480 or bju:BJ6T_83700 or gtl:EP073_05225 or mai:MICA_2054 or pcay:FRD00_13355 or alus:STSP2_00020 or ebf:D782_0946

45. Atp:L-Selenomethione S-Adenosyltransferase (rxn03264_c), EC 2.5.1.6
   Selenomethionine + H2O + ATP ⇌ Se-Adenosylselenomethionine + Phosphate + PPi + H+  (cytosol)
   Genes: kpn:KPN_03375

46. menaquinol:O2 oxidoreductase (H+-transporting) (rxn16334_c), EC 1.10.3.12
   2 Menaquinol + O2 ⇌ 2 mql7 + 2 H2O  (cytosol)
   Genes: kyr:CVV65_10440 or pvo:PVOR_12300 or anm:GFC28_2744 or anx:ACH33_00660

47. UDP-N-acetyl-D-glucosamine:protein-O-beta-N-acetyl-D-glucosaminyl transferase (rxn16520_c), EC 2.4.1.255
   [Protein]-L-serine + UDP-N-acetylglucosamine ⇌ [Protein]-3-O-(N-acetyl-D-glucosaminyl)-L-serine + UDP  (cytosol)
   Genes: app:CAP2UW1_1847 or puf:UFO1_2904 or fam:OYT1_ch0373

48. Methanol Hydrogen Peroxide Oxidoreductase (rxn31397_c), EC 1.11.1.21, 1.11.1.6, 1.11.1.7
   Methanol + H2O2 → Formaldehyde + 2 H2O  (cytosol)
   Genes: sea:SeAg_B4354 or enr:H650_04370

49. [enzyme]-S-sulfanylcysteine:tRNA-uridine sulfurtransferase(ATP-hydrolysing) (rxn14132_c), EC 2.8.1.4
   tRNA uridine + C15812 + ATP ⇌ tRNA containing s2U + C15811 + PPi + AMP  (cytosol)
   Genes: ksa:C813_05370 or rxy:Rxyl_1354

50. tRNA containing 5-carboxymethylaminomethyl-2-thiouridine:oxygenoxidoreductase (rxn13976_c), EC 1.5.3.-
   tRNA containing cnm5s2U + H2O + O2 ⇌ tRNA containing 5-aminomethyl-2-thiouridine + H2O2 + Glyoxalate  (cytosol)
   Genes: enf:AKI40_1525

51. S-adenosyl-L-methionine:tRNA 5-methylaminomethyl-2-thiouridinemethyltransferase (rxn14216_c), EC 2.1.1.61
   tRNA containing 5-aminomethyl-2-thiouridine + S-Adenosyl-L-methionine ⇌ S-Adenosyl-homocysteine + tRNA containing 5-methylaminomethyl-2-thiouridylate + H+  (cytosol)
   Genes: enf:AKI40_1525

52. NADH:(quinone-acceptor) oxidoreductase (rxn06429_c), EC 1.6.5.2
   Vitamin K + NADH + H+ ⇌ Reduced Vitamin K + NAD  (cytosol)
   Genes: esj:SJ05684_b55300 or ncn:BZZ01_16035 or dat:HRM2_16600 or ebc:C2U52_04705 or csk:ES15_2469 or cvi:CV_0290 or dgi:Desgi_2643

53. Hydrogen Sulfide Nadp Oxidoreductase (rxn31408_c)
   H2S + 3 H2O + NADP ⇌ Sulfite + NADPH + 5 H+  (cytosol)
   Genes: prh:LT40_05730 or sgoe:A8O29_005020 or rpc:RPC_0660 or bwe:BcerKBAB4_4584 or pste:PSTEL_14020 or ebc:C2U52_14355

54. O3-Acetyl-L-serine acetate-lyase (adding hydrogen sulfide) (rxn33241_c), EC 2.5.1.47, 2.5.1.49
   H2S2O3 + O-Acetyl-L-serine + trdrd ⇌ Acetate + H+ + Sulfite + L-Cysteine + trdox  (cytosol)
   Genes: mgy:MGMSRv2__0393 or chel:AL346_18105 or pfla:Pflav_073950 or ahn:NCTC12129_01408 or eclz:LI64_05170

55. acetyl-[acyl-carrier-protein]: malonateS-[acyl-carrier-protein]transferase (rxn14087_c), EC 2.3.1.187
   Malonate + Acetyl-ACP + H+ ⇌ Acetate + Malonyl-acyl-carrierprotein-  (cytosol)
   Genes: cie:AN232_06405

56. Fatty acid biosynthesis (n-C12:0) (rxn10098_c)
   10 NADPH + 10 H+ + Acetoacetyl-ACP + 4 Malonyl-acyl-carrierprotein- ⇌ 5 H2O + 10 NADP + 4 CO2 + Dodecanoyl-ACP + 4 ACP  (cytosol)

57. O-Succinylhomoserine (Thiol)-Lyase (rxn32907_c), EC 2.5.1.48
   L-Cysteine + O-Succinyl-L-homoserine → Succinate + H+ + Cystathionine  (cytosol)
   Genes: ksa:C813_14830

58. L-Serine hydro-lyase (adding homocysteine) (rxn00953_c), EC 4.2.1.22
   L-Serine + Homocysteine ⇌ H2O + Cystathionine  (cytosol)

59. Protein biosynthesis (protein_rxn)
   0.5 L-Alanine + 0.25 L-Arginine + 0.5 L-Asparagine + 0.5 L-Aspartate + 0.05 L-Cysteine + 0.25 L-Glutamine + 0.5 L-Glutamate + 0.5 Glycine + 0.05 L-Histidine + 0.5 L-Isoleucine + 0.5 L-Leucine + 0.5 L-Lysine + 0.25 L-Methionine + 0.5 L-Phenylalanine + 0.25 L-Proline + 0.5 L-Serine + 0.5 L-Threonine + 0.05 L-Tryptophan + 0.25 L-Tyrosine + 0.5 L-Valine + H2O + 20 ATP → Protein biosynthesis + 20 ADP + 20 Phosphate  (cytosol)

60. Malate Oxidase (rxn20161_c), EC 1.1.3.3
   O2 + L-Malate → H2O2 + Oxaloacetate  (cytosol)
   Genes: cmw:AFK63_17565 or cko:CKO_00565

61. rxn03282 (rxn03282_c), EC 1.1.1.1
   5beta-Cholestane-3alpha,7alpha,26-triol + NAD ⇌ 3alpha,7alpha-Dihydroxy-5beta-cholestan-26-al + NADH + H+  (cytosol)
   Genes: trb:HB776_05105 or reh:H16_B1699 or cen:LH86_04125

62. 3alpha,7alpha-Dihydroxy-5beta-cholestan-26-al:NAD+ oxidoreductase (rxn33557_c), EC 1.2.1.3
   H2O + NAD + 3alpha,7alpha-Dihydroxy-5beta-cholestan-26-al ⇌ 3alpha,7alpha-Dihydroxy-5beta-cholestanate + NADH + 2 H+  (cytosol)
   Genes: sld:T261_0279

63. rxn03431 (rxn03431_c), EC 1.1.2.8
   NA 1986 + Pyrroloquinoline-quinone → PQQH2 + 2-Propyn-1-al  (cytosol)
   Genes: sus:Acid_3122

64. 2-Propyn-1-al:NAD+ oxidoreductase (rxn32956_c), EC 1.2.1.3
   H2O + NAD + 2-Propyn-1-al ⇌ Propynoate + NADH + 2 H+  (cytosol)
   Genes: sld:T261_0279

65. Cyanoglycoside glucohydrolase (rxn32425_c), EC 3.2.1.21
   Cyanoglycoside + H2O ⇌ Cyanohydrin + D-Glucose  (cytosol)
   Genes: noa:BKM31_32915 or kco:BWI95_20475 or now:GBF35_11770

66. B-Galactosidase (rxn29965_c), EC 3.2.1.108, 3.2.1.23
   Galactose + D-Glucose → LACT + H2O  (cytosol)
   Genes: pmw:B2K_29645 or enr:H650_20815 or kpnk:BN49_2708

67. Alpha-Amylase, Amy3, Putative / 1,4-Alpha-D-Glucan Glucanohydrolase, Putative (rxn31228_c), EC 3.2.1.1
   Starch ⇌ Dextrin  (cytosol)
   Genes: lea:GNG26_00725 or lax:APT61_08130

68. R05617_c (rxn31476_c)
   14 Farnesylfarnesylgeraniol + 37 1-4-Dihydroxy-2-naphthoate ⇌ 47 2dmmq7 + 27 CO2 + 14 PPi + 135 H+  (cytosol)
   Genes: krd:A3780_25275

69. Glucose 6-Phosphate Dehydrogenase (G6P-A) (rxn35355_c), EC 1.1.1.49
   6-O-phosphonato-alpha-D-glucopyranose + NADP ⇌ NADPH + H+ + 6-phospho-D-glucono-1-5-lactone  (cytosol)
   Genes: sbg:SBG_1723

70. 2-dehydro-L-idonate:NADP+ 5-oxidoreductase (rxn15833_c), EC 1.1.1.274
   2-Dehydro-D-galactonate + NADP ⇌ 2,5-diketo-D-gluconate + NADPH + H+  (cytosol)
   Genes: halr:EFA46_003105 or mety:MRY16398_07590

71. Purine-Nucleoside:Phosphate Ribosyltransferase (rxn01684_c), EC 2.4.2.1
   Purine + Ribose 1-phosphate → Nebularine + Phosphate  (cytosol)
   Genes: apv:Apar_0977 or cmw:AFK63_15505

72. Os03g0599800 protein (rxn21936_c), EC 5.4.99.30
   UDP-L-arabinofuranose ⇌ UDP-L-arabinose  (cytosol)
   Genes: leh:C3F35_00460

73. N-Acetylmuramoyl-Ala amidohydrolase (rxn02875_c), EC 3.5.1.28
   N-Acetylmuramoyl-Ala + H2O ⇌ N-Acetyl-D-muramoate + L-Alanine  (cytosol)
   Genes: yef:FORC2_3711 or cyo:CD187_21655 or roc:HF520_02550 or asm:MOUSESFB_0218 or tmo:TMO_c0251 or kin:AB182_06260 or dru:Desru_0923 or cth:Cthe_0605 or srq:SR187_6300 or cmw:AFK63_02610 or rsn:RSPO_m00622

74. Acetaldehyde oxime hydro-lyase (rxn02030_c), EC 4.99.1.5
   Aldoxime ⇌ R-CN + H2O  (cytosol)
   Genes: noh:G5V57_16060

75. Histidinol dehydrogenase (rxn28381_c), EC 1.1.1.23
   H2O + 2 NAD + L-Histidinol ⇌ 2 NADH + 3 H+ + L-Histidine  (cytosol)
   Genes: enr:H650_05920

76. Aconitate Hydratase, Glyoxysome (rxn35518_c), EC 4.2.1.3
   Citrate ⇌ Isocitrate  (cytosol)
   Genes: hyf:DTO96_101282 or kot:EH164_10775 or ctu:CTU_07550

77. (S)-2-Acetolactate pyruvate-lyase (carboxylating) (rxn34626_c), EC 2.2.1.6
   2-Hydroxyethyl-ThPP + Pyruvate ⇌ (2S)-2-hydroxy-2-methyl-3-oxobutanoate + TPP  (cytosol)
   Genes: kor:AWR26_21085 or leh:C3F35_11440 or eok:G2583_0082 or rub:GBA63_11955 or kle:AO703_00525 or pge:LG71_04840 or kie:NCTC12125_03821

78. (S)-2-Aceto-2-hydroxybutanoate pyruvate-lyase (carboxylating) (rxn31792_c), EC 2.2.1.6
   2-Oxobutyrate + 2-Hydroxyethyl-ThPP ⇌ 2-Aceto-2-hydroxybutanoate + TPP  (cytosol)
   Genes: kor:AWR26_21085 or leh:C3F35_11440 or eok:G2583_0082 or rub:GBA63_11955 or kle:AO703_00525 or pge:LG71_04840 or kie:NCTC12125_03821

79. 2-Acetolactate pyruvate-lyase (carboxylating) (rxn33391_c), EC 2.2.1.6
   Pyruvate + 2-Hydroxyethyl-ThPP ⇌ TPP + ALCTT  (cytosol)
   Genes: kor:AWR26_21085 or leh:C3F35_11440 or eok:G2583_0082 or rub:GBA63_11955 or kle:AO703_00525 or kie:NCTC12125_03821

80. R05659 (rxn15544_c)
   2-Inosose → D-2,3-Diketo 4-deoxy-epi-inositol + H2O  (cytosol)
   Genes: bson:S101395_04961

81. 4-(phosphonooxy)threonine:NAD oxidoreductase (rxn11663_c), EC 1.1.1.262
   NAD + 4-(Phosphonooxy)-threonine → NADH + CO2 + 3-Amino-2-oxopropyl phosphate  (cytosol)
   Genes: rhj:HZY79_12550 or cko:CKO_03328

82. D-glucitol:NADP+ oxidoreductase (rxn05085_c), EC 1.1.1.289
   Sorbitol + NADP ⇌ L-Sorbose + NADPH + H+  (cytosol)
   Genes: taz:TREAZ_3467

83. ATP:N-acetyl-D-glucosamine 1-phosphotransferase (rxn15882_c), EC 2.7.1.162
   ATP + N-Acetyl-beta-D-glucosamine ⇌ 2-acetamido-2-deoxy-1-O-phosphonato-alpha-D-glucopyranose + ADP + H+  (cytosol)
   Genes: ngl:RG1141_CH40130 or mbas:ALGA_0544

84. dTDPglucose 4-epimerase (rxn32605_c), EC 5.1.3.2
   dTDPglucose ⇌ dTDP-galactose  (cytosol)
   Genes: ecan:CWI88_15660 or sls:SLINC_6343 or aoz:HUE56_28610 or acii:C4901_03035

85. tRNA-guanine:queuine tRNA-ribosyltransferase (rxn06485_c), EC 2.4.2.29
   Base Q + tRNA guanine ⇌ tRNA queuine + Guanine  (cytosol)
   Genes: psf:PSE_3210 or kco:BWI95_10835

86. Nicotinate Nucleotide Pyrophosphate Phosphoribosyltransferase Carboxylating (rxn31437_c)
   H+ + 5 PRPP + 3 Quinolinate → 13 CO + 6 PPi + 3 Nicotinate ribonucleotide  (cytosol)
   Genes: esc:Entcl_3619

87. (5-L-Glutamyl)-Peptide:Se-Methylselenocysteine 5-Glutamyltransferase (rxn06817_c), EC 2.3.2.2
   Se-Methylselenocysteine + (5-L-Glutamyl)-peptide ⇌ 5-L-Glutamyl-Se-methylselenocysteine + Peptide  (cytosol)
   Genes: cwe:CO701_23560

88. gamma-glutamyltranspeptidase family protein (rxn31675_c), EC 2.3.2.2
   Leukotriene C4 + H2O ⇌ LTD4 + 2-Aminoglutaric acid  (cytosol)
   Genes: cwe:CO701_23560

89. Gamma Glutamyl Beta Aminopropiononitrile Amidohydrolase (rxn31443_c)
   2-Aminoglutaric acid + H+ + L-3-Cyanoalanine → gamma-Glutamyl-3-aminopropiononitrile + H2O + CO2  (cytosol)
   Genes: cwe:CO701_23560

90. Dihydrolipoamide Dehydrogenase (rxn38078_c), EC 1.8.1.4
   Dihydrolipoamide + NAD ⇌ Lipoamide + NADH + H+  (cytosol)
   Genes: cmw:AFK63_14860

91. PYRUVATEDECARB-RXN (rxn38276_c), EC 1.2.4.1
   Pyruvate + H+ + Lipoamide → S-Acetyldihydrolipoamide + CO2  (cytosol)
   Genes: lei:C2U54_08845

92. 3-Methyl-2-Oxobutanoate:Lipoamide Oxidoreductase(Decarboxylating And Acceptor-2-Methylpropanoylating) (rxn30541_c), EC 1.2.4.4
   H+ + 3-Methyl-2-oxobutanoate + Lipoamide → S-(2-Methylpropionyl)-dihydrolipoamide + CO2  (cytosol)
   Genes: stq:Spith_2022

93. 2-oxoisovalerate dehydrogenase, putative / 3-methyl-2-oxobutanoate dehydrogenase, putative / branched-chain alpha-keto acid dehydrogenase E1 alpha subunit, putative (rxn31250_c), EC 1.2.4.4
   2-Oxo-3-methylvalerate + H+ + Lipoamide ⇌ S-(2-Methylbutanoyl)-dihydrolipoamide + CO2  (cytosol)
   Genes: stq:Spith_2022

94. Acyl-CoA:methylmalonyl-CoA C-acyltransferase (decarboxylating, oxoacyl- and enoyl-reducing) (rxn15529_c), EC 2.3.1.111
   L-methylmalonyl-CoA + Acyl-CoA + NADPH + 4 H+ ⇌ Multi-methyl-branched acyl-CoA + H2O + NADP + CoA + CO2  (cytosol)
   Genes: fal:FRAAL1289

95. CTP:tRNA cytidylyltransferase (rxn16221_c), EC 2.7.7.72
   tRNA with a 3' cytidine + CTP ⇌ tRNA with a 3' CC + PPi + H+  (cytosol)
   Genes: bba:Bd1820 or seh:SeHA_C3458

96. ATP:tRNA adenylyltransferase (rxn16223_c), EC 2.7.7.72
   tRNA with a 3' CC + ATP ⇌ tRNA with a 3' CCA end + PPi + H+  (cytosol)
   Genes: bba:Bd1820 or seh:SeHA_C3458

97. GDP-mannose:D-Glc-beta-(1->4)-Glc-alpha-1-diphospho-ditrans,octacis-undecaprenol 3-alpha-mannosyltransferase (rxn16581_c), EC 2.4.1.252
   D-Glc-beta-(1->4)-Glc-alpha-1-diphospho-ditrans,octacis-undecaprenol + GDP-mannose ⇌ GDP + D-Man-alpha-(1->3)-D-Glc-beta-(1->4)-D-Glc-alpha-1-diphospho-ditrans,octacis-undecaprenol  (cytosol)
   Genes: sya:A6768_08575

98. UDP-glucuronate:D-Man-alpha-(1->3)-D-Glc-beta-(1->4)-D-Glc-alpha-1-diphospho-ditrans,octacis-undecaprenol beta-1,2-glucuronyltransferase (rxn16580_c), EC 2.4.1.264
   D-Man-alpha-(1->3)-D-Glc-beta-(1->4)-D-Glc-alpha-1-diphospho-ditrans,octacis-undecaprenol + UDPglucuronate ⇌ D-GlcA-beta-(1->2)-D-Man-alpha-(1->3)-D-Glc-beta-(1->4)-D-Glc-alpha-1-diphospho-ditrans,octacis-undecaprenol + UDP  (cytosol)
   Genes: aace:A0U92_11530

99. Selenocystathionine Lysteine-lyase (deaminating) (rxn03374_c), EC 4.4.1.1
   Selenocystathionine + H2O ⇌ NH3 + 2-Oxobutyrate + Selenocysteine  (cytosol)
   Genes: enr:H650_10525

100. glutathione-disulfide reductase (rxn34789_c), EC 1.8.1.7
   NADH + H+ + Oxidized glutathione ⇌ NAD + 2 GSH  (cytosol)
   Genes: eas:Entas_4192

101. Acylphosphatase (rxn34191_c), EC 3.6.1.7
   H2O + 1,3-Bisphospho-D-glycerate → Phosphate + H+ + 3-Phosphoglycerate  (cytosol)
   Genes: pecq:AD017_30410 or pdz:HHA33_18815

102. Fructokinase (rxn33497_c), EC 2.7.1.1, 2.7.1.4
   ATP + D-Fructose ⇌ ADP + H+ + D-fructose-6-phosphate  (cytosol)
   Genes: tci:A7K98_05890

103. Protein N6 Octanoyl Lysine Sulfur Sulfurtransferase (rxn31528_c)
   2 S + S-Adenosyl-L-methionine + Protein N6-(octanoyl)lysine ⇌ L-Methionine + H+ + 5'-Deoxyadenosine + Protein N6-(lipoyl)lysine  (cytosol)
   Genes: kin:AB182_17955

104. Melibiose Galactohydrolase (Glc-A) (rxn34775_c)
   H2O + Melibiose ⇌ Galactose + ALPHA-D-GLUCOSE  (cytosol)
   Genes: ent:Ent638_4077

105. Monocarboxylic acid amide amidohydrolase (rxn06522_c), EC 3.5.1.4
   Monocarboxylic acid amide + H2O ⇌ NH3 + Carboxylic acid  (cytosol)
   Genes: lagg:B0E33_10030

106. UDP-glucose:ditrans,octacis-undecaprenyl-phosphate glucose phosphotransferase (rxn16485_c), EC 2.7.8.31
   (2Z,6Z,10Z,14Z,18Z,22Z,26Z,30Z,34E,38E)-3,7,11,15,19,23,27,31,35,39,43-undecamethyltetratetraconta-2,6,10,14,18,22,26,30,34,38,42-undecaen-1-yl phosphate + UDP-glucose ⇌ alpha-D-Glucopyranosyl-diphospho-ditrans,octacis-undecaprenol + UMP  (cytosol)
   Genes: psu:Psesu_2996

107. Udp-N-Acetyl-D-Galactosamine:D-Glucuronyl-N-Acetyl-1,3-Beta-D-Galactosaminylproteoglycan Beta-1,4-N-Acetylgalactosaminyltransferase (rxn06741_c), EC 2.4.1.175
   D-Glucuronyl-N-acetyl-1,3-beta-D-galactosaminylproteoglycan + UDP-N-acetyl-D-galactosamine ⇌ N-Acetyl-beta-D-galactosaminyl-1,4-beta-D-glucuronyl-N-acetyl-1,3- beta-D-galactosaminylproteoglycan + UDP  (cytosol)
   Genes: cph:Cpha266_2341

108. Alpha-D-Glucuronate:N-Acetyl-Beta-D-Galactosaminyl-(1->4)-Beta-D-Glucuronosyl-Proteoglycan 3-Beta-Glucuronosyltransferase (rxn07241_c), EC 2.4.1.226
   N-Acetyl-beta-D-galactosaminyl-(1->4)-beta-D- glucuronosylproteoglycan + UDPglucuronate ⇌ beta-D-Glucuronosyl-(1->3)-N-acetyl-beta-D-galactosaminyl-(1->4)- beta-D-glucuronosylproteoglycan + UDP  (cytosol)
   Genes: cph:Cpha266_2341

109. Phosphatidate phosphatase (n-C14:0) (rxn09063_c), EC 3.1.3.4
   1,2-ditetradecanoyl-sn-glycerol 3-phosphate + H2O ⇌ 1,2-Diacyl-sn-glycerol ditetradecanoyl + Phosphate + H+  (cytosol)

110. myristoyl-UDP-glucosyltransferase (monoglucosyl) (rxn10281_c)
   UDP-glucose + 1,2-Diacyl-sn-glycerol ditetradecanoyl ⇌ UDP + Monoglucosyl-1,2 dimyristoylglycerol  (cytosol)

111. myristoyl-UDP-glucosyltransferase (diglucosyl) (rxn10272_c)
   Monoglucosyl-1,2 dimyristoylglycerol + UDP-glucose ⇌ Diglucosyl-1,2 dimyristoylglycerol + UDP  (cytosol)

112. CDP-diacylglycerol synthetase (n-C14:0) (rxn08307_c), EC 2.7.7.41
   CTP + 1,2-ditetradecanoyl-sn-glycerol 3-phosphate ⇌ CDP-1,2-ditetradecanoylglycerol + PPi + H+  (cytosol)

113. Lipopolysaccharide synthesis (Ecoli) (rxn10088_c)
   2 CDPethanolamine + 2 UDP-glucose + 4 H+ + 3 CMP-KDO + kdo2-lipid a + 3 ADP-L-glycero-D-manno-heptose ⇌ lipopolysaccharide (Ecoli) + 3 ADP + 2 UDP + 3 CMP + 2 CDP  (cytosol)

114. Gram negative cell wall biosynthesis (GmNeg_cellwall)
   0.05 generic peptidoglycan (mass) + 2 lipopolysaccharide (Ecoli) → Cell Wall polymer  (cytosol)

115. Sodium Pump (rxn18910_c), EC 3.6.3.9, 7.2.2.l
   H2O [extracellular] + 2 K+ [extracellular] + 3 Na+ [extracellular] + ATP [cytosol] ⇌ ADP [cytosol] + Phosphate [cytosol] + H+ [cytosol] + 2 K+ [cytosol] + 3 Na+ [cytosol]

116. alcohol dehydrogenase [NAD(P)+] (rxn35958_c), EC 1.1.1.71
   NAD + H+ + Fenchyl alcohol ⇌ (R)-(+)-Citronellal + NADH  (cytosol)

117. diacylglycerol kinase (n-C16:0) (rxn34879_c), EC 2.7.1.107
   1,2-Diacyl-sn-glycerol dihexadecanoyl + ATP ⇌ ADP + 1,2-dihexadecanoyl-sn-glycerol 3-phosphate  (cytosol)

118. CDP-diacylglycerol synthetase (n-C16:0) (rxn08309_c), EC 2.7.7.41
   CTP + 1,2-dihexadecanoyl-sn-glycerol 3-phosphate ⇌ CDP-1,2-dihexadecanoylglycerol + PPi + H+  (cytosol)

119. palmitoyl-UDP-glucosyltransferase (monoglucosyl) (rxn10280_c)
   UDP-glucose + 1,2-Diacyl-sn-glycerol dihexadecanoyl ⇌ UDP + Monoglucosyl-1,2 dipalmitoylglycerol  (cytosol)

120. palmitoyl-UDP-glucosyltransferase (diglucosyl) (rxn10271_c)
   Monoglucosyl-1,2 dipalmitoylglycerol + UDP-glucose ⇌ Diglucosyl-1,2 dipalmitoylglycerol + UDP  (cytosol)

121. RNA transcription (rna_rxn)
   0.5 CTP + 0.5 UTP + 2 ATP + 0.5 GTP + H2O → RNA transcription + 2 ADP + 2 Phosphate + PPi  (cytosol)

122. Peptidoglycan synthesis (peptidoglycan_rxn)
   Undecaprenyl-diphospho-N-acetylmuramoyl-(N-acetylglucosamine)-L-alanyl-gamma-D-glutamyl-L-lysyl-D-alanyl-D-alanine + Undecaprenyl-diphospho-N-acetylmuramoyl--N-acetylglucosamine-L-ala-D-glu-meso-2-6-diaminopimeloyl-D-ala-D-ala + 4 ATP + H2O → generic peptidoglycan (mass) + Bactoprenyl diphosphate + 0.5 D-Alanine + 4 ADP + 4 Phosphate  (cytosol)

123. Gram positive cell wall biosynthesis (GmPos_cellwall)
   0.05 Teichoic acid + 1.5 generic peptidoglycan (mass) → Cell Wall polymer  (cytosol)

124. Teichoic acid biosynthesis (teichoicacid_rxn)
   N-Acetyl-beta-D-mannosaminyl-1,4-N-acetyl-D- glucosaminyldiphosphoundecaprenol + CDPglycerol → CMP + Teichoic acid  (cytosol)

125. DNA replication (dna_rxn)
   dATP + 0.5 dCTP + TTP + 0.5 dGTP + 4 ATP + H2O → DNA replication + 4 ADP + 4 Phosphate + PPi  (cytosol)

126. Nitrite:(acceptor) oxidoreductase (rxn14173_c), EC 1.7.99.4
   Nitrite + 2 Cytochrome c3+ + H2O ⇌ 2 Cytochrome c2+ + Nitrate + 3 H+  (cytosol)
   Genes: csz:CSSP291_07365 or lax:APT61_09295 or sec:SCH_1578 or cdm:AFK67_11125 or raq:Rahaq2_2235 or cko:CKO_01301 or eec:EcWSU1_02608

127. Cytochrome C Oxidase (rxn33884_c), EC 1.7.2.1, 1.9.3.1
   O2 + 4 H+ + 4 Cytochrome c2+ ⇌ 2 H2O + 4 Cytochrome c3+  (cytosol)
   Genes: hhy:Halhy_4875

128. Reduced-Riboflavin:Nad+ Oxidoreductase (rxn08521_c), EC 1.5.1.30, 1.5.1.41
   NADH + 2 H+ + Riboflavin ⇌ Reduced riboflavin + NAD  (cytosol)
   Genes: csi:P262_05430

129. reduced-riboflavin:NADP+ oxidoreductase (rxn03976_c), EC 1.5.1.30, 1.5.1.41
   Reduced riboflavin + NADP ⇌ NADPH + 2 H+ + Riboflavin  (cytosol)
   Genes: csi:P262_05430

130. cardiolipin hydrolase (periplasm, n-C18:0) (rxn08224_c)
   cardiolipin tetraoctadecanoyl + H2O ⇌ 1,2-dioctadecanoyl-sn-glycerol 3-phosphate + Phosphatidylglycerol dioctadecanoyl  (cytosol)

131. cardiolipin synthase (periplasmic, n-C18:0) (rxn08231_c)
   2 Phosphatidylglycerol dioctadecanoyl ⇌ Glycerol + cardiolipin tetraoctadecanoyl  (cytosol)